One subsystem of Path2Models BMID000000141045, a genome-scale metabolic model of Mesoplasma florum (strain ATCC 33453 / NBRC 100688 / NCTC 11704 / L1): 1 reaction.
The model assigns no subsystems; reactions are grouped by the KEGG pathway of their KEGG reaction, so a group may be only a fragment of its pathway. Arrows are two-way because the pipeline did not curate directions.

reaction | equation | compartment | EC | gene rule | PMID
acetaldehyde:NAD+ oxidoreductase (CoA-acetylating) | H(+) + NADH(2-) + acetyl-CoA(4-) <-> CoA + acetaldehyde + NAD(+) | intracellular | 1.2.1.10 | - | -

Subsystem: Xylene degradation